Cardiolipin Biosynthesis CL(i-15:0/i-16:0/i-16:0/i-16:0) (PW604456)

Organism: Bos taurus
Category: Metabolic
Propagated by homology from PW465975

Description:
Cardiolipin (CL) is an important component of the inner mitochondrial membrane where it constitutes about 20% of the total lipid composition. It is essential for the optimal function of numerous enzymes that are involved in mitochondrial energy metabolism (Wikipedia). Cardiolipin biosynthesis occurs mainly in the mitochondria, but there also exists an alternative synthesis route for CDP-diacylglycerol that takes place in the endoplasmic reticulum. This second route may supplement this pathway. All membrane-localized enzymes are coloured dark green in the image. First, dihydroxyacetone phosphate (or glycerone phosphate) from glycolysis is used by the cytosolic enzyme glycerol-3-phosphate dehydrogenase [NAD(+)] to synthesize sn-glycerol 3-phosphate. Second, the mitochondrial outer membrane enzyme glycerol-3-phosphate acyltransferase esterifies an acyl-group to the sn-1 position of sn-glycerol 3-phosphate to form 1-acyl-sn-glycerol 3-phosphate (lysophosphatidic acid or LPA). Third, the enzyme 1-acyl-sn-glycerol-3-phosphate acyltransferase converts LPA into phosphatidic acid (PA or 1,2-diacyl-sn-glycerol 3-phosphate) by esterifying an acyl-group to the sn-2 position of the glycerol backbone. PA is then transferred to the inner mitochondrial membrane to continue cardiolipin synthesis. Fourth, magnesium-dependent phosphatidate cytidylyltransferase catalyzes the conversion of PA into CDP-diacylglycerol. Fifth, CDP-diacylglycerol--glycerol-3-phosphate 3-phosphatidyltransferase synthesizes phosphatidylglycerophosphate (PGP). Sixth, phosphatidylglycerophosphatase and protein-tyrosine phosphatase dephosphorylates PGP to form phosphatidylglycerol (PG). Last, cardiolipin synthase catalyzes the synthesis of cardiolipin by transferring a phosphatidyl group from a second CDP-diacylglycerol to PG. It requires a divalent metal cation cofactor.

Reactions among these elements:
1. Dihydroxyacetone phosphate + NADH => Glycerol 3-phosphate + NAD; catalysed by Glycerol-3-phosphate dehydrogenase [NAD(+)], cytoplasmic (GPD1)
2. Isopentadecanoyl-CoA + Glycerol 3-phosphate => Coenzyme A + LysoPA(i-15:0/0:0); catalysed by Glycerol-3-phosphate acyltransferase

Proteins:
Glycerol-3-phosphate dehydrogenase [NAD(+)], cytoplasmic (GPD1, Q5EA88); Glycerol-3-phosphate dehydrogenase [NAD(+)], cytoplasmic (GPD1, Q2HJE6); Phosphatidate cytidylyltransferase 2 (CDS2, A0JNC1); CDP-diacylglycerol--glycerol-3-phosphate 3-phosphatidyltransferase, mitochondrial (PGS1, Q2KJ28); Glycerol-3-phosphate acyltransferase; 1-Acyl-sn-glycerol-3-phosphate acyltransferase epsilon; Phosphatidylglycerophosphatase and protein-tyrosine phosphatase 1; Cardiolipin synthase

Genes in the diagram:
GPAM, AGPAT4, PTPMT1, CRLS1

Metabolites:
CDP-DG(i-15:0/i-16:0); CDP-DG(i-16:0/i-16:0); Coenzyme A; Cytidine monophosphate; Cytidine triphosphate; Dihydroxyacetone phosphate; Glycerol 3-phosphate; Hydrogen Ion; Isohexadecanoyl-CoA; Isopentadecanoyl-CoA; LysoPA(i-15:0/0:0); NAD; NADH; PG(16:0/16:0); Phosphate; Pyrophosphate; Water